One subsystem of output_orthofinder_from_UTI89 (PaulineGHG/aucomana), a genome-scale metabolic model of an organism or community that the file does not name: 3 reactions and 4 genes.

- glycine + H+ + a [glycine-cleavage complex H protein] N6-[(R)-lipoyl]-L-lysine <-> CO2 + a [glycine-cleavage complex H protein] N6-aminomethyldihydrolipoyl-L-lysine in the cytosol. Glycine cleavage system H protein, encoded by (ECIAI1_3022) or (ECIAI1_3023).
- a [glycine-cleavage complex H protein] N6-aminomethyldihydrolipoyl-L-lysine + a tetrahydrofolate <-> a [glycine-cleavage complex H protein] N6-dihydrolipoyl-L-lysine + a 5,10-methylenetetrahydrofolate + ammonium in the cytosol. decarboxylating glycine dehydrogenase, encoded by (ECIAI1_3023) or (ECIAI1_3022) or (ECIAI1_3024).
- a [glycine-cleavage complex H protein] N6-dihydrolipoyl-L-lysine + NAD+ <-> a [glycine-cleavage complex H protein] N6-[(R)-lipoyl]-L-lysine + NADH + H+ in the cytosol. dihydrolipoamide dehydrogenase, encoded by (ECIAI1_3022) or (ECIAI1_0114) or (ECIAI1_3023).

Genes: ECIAI1_3022, ECIAI1_3023, ECIAI1_3024, ECIAI1_0114

Subsystem: glycine biosynthesis II